One subsystem of 1235997.0 (lanl/friendlyNets), a genome-scale metabolic model of Hydrobacter penzbergensis: 7 reactions and 15 genes.
The model file names no subsystems; reactions are grouped by the subsystem or pathway that their identifiers have in BiGG, VMH, KEGG or MetaCyc, so a group may be only a fragment of its pathway.

1. myo-Inositol:NAD+ 2-oxidoreductase, EC 1.1.1.18
   L-Inositol + NAD ⇌ 2-Inosose + NADH + H+  (cytosol)
   Genes: SDW86090.1 or SDW38821.1 or SDW24600.1 or SDW06201.1 or SDX48235.1 or SDX18287.1

2. dTTP:alpha-D-glucose-1-phosphate thymidylyltransferase, EC 2.7.7.24
   Glucose-1-phosphate + TTP → PPi + dTDPglucose  (cytosol)
   Genes: SDX43710.1 or SDX41371.1 or SDW35462.1

3. dTDPglucose 4,6-hydro-lyase, EC 4.2.1.46
   dTDPglucose → H2O + dTDP-4-oxo-6-deoxy-D-glucose  (cytosol)
   Genes: SDX43771.1

4. dTDP-4-dehydro-6-deoxy-D-glucose 3,5-epimerase, EC 5.1.3.13
   dTDP-4-oxo-6-deoxy-D-glucose ⇌ dTDP-4-oxo-L-rhamnose  (cytosol)
   Genes: SDX43742.1

5. dTDP-6-deoxy-L-mannose:NADP+ 4-oxidoreductase, EC 1.1.1.133
   dTDP-rhamnose + NADP ⇌ NADPH + H+ + dTDP-4-oxo-L-rhamnose  (cytosol)
   Genes: SDX39913.1 or SDW17903.1

6. ATP:D-glucose 6-phosphotransferase, EC 2.7.1.1, 2.7.1.2
   ATP + D-Glucose → ADP + H+ + D-glucose-6-phosphate  (cytosol)
   Genes: SDX25731.1

7. 1D-myo-inositol-3-phosphate lyase (isomerizing), EC 5.5.1.4
   D-glucose-6-phosphate ⇌ Inositol 3-phosphate  (cytosol)
   Genes: SDX58430.1

Subsystem: Streptomycin biosynthesis